One subsystem of Lreu_ra_te (Lactobacillus_reuteri_MM41A_GEM), a genome-scale metabolic model of Model Exported from COBRA Toolbox: 65 reactions and 23 genes.
The model file names no subsystems; reactions are grouped by the subsystem or pathway that their identifiers have in BiGG, VMH, KEGG or MetaCyc, so a group may be only a fragment of its pathway.

reaction | equation | compartment | EC | gene rule | PMID
glucosamine 1 phosphate N acetyltransferase | Acetyl-CoA + D-Glucosamine 1-phosphate -> H+ + CoA + N-Acetyl-D-glucosamine 1-phosphate | cytosol | 2.3.1.157, 2.3.1.4 | MBLCLPDI_00238 | -
UDP N acetylglucosamine diphosphorylase | H+ + UTP + N-Acetyl-D-glucosamine 1-phosphate -> UDP-N-acetyl-D-glucosamine + Diphosphate | cytosol | 2.7.7.23 | MBLCLPDI_00238 | -
UDP N acetylglucosamine 2 epimerase | UDP-N-acetyl-D-glucosamine <-> UDP-N-acetyl-D-mannosamine | cytosol | 5.1.3.14 | MBLCLPDI_00341 or MBLCLPDI_01539 | -
UDP N acetylglucosamine 1 carboxyvinyltransferase | Phosphoenolpyruvate + UDP-N-acetyl-D-glucosamine -> phosphate + UDP-N-acetyl-3-O-(1-carboxyvinyl)-D-glucosamine | cytosol | 2.5.1.7 | MBLCLPDI_00250 or MBLCLPDI_00519 or MBLCLPDI_00250 or MBLCLPDI_00519 | -
UDP N acetylenolpyruvoylglucosamine reductase | H+ + NADPH + UDP-N-acetyl-3-O-(1-carboxyvinyl)-D-glucosamine -> NADP+ + UDP-N-acetylmuramate | cytosol | 1.3.1.98 | MBLCLPDI_00444 | -
UDP N acetylmuramoyl L alanine synthetase | ATP(4-) + L-Alanine + UDP-N-acetylmuramate -> H+ + ADP + phosphate + UDP-N-acetylmuramoyl-L-alanine | cytosol | 6.3.2.8 | MBLCLPDI_01385 | -
UDP N acetylmuramoyl L alanyl D glutamate synthetase | ATP(4-) + D-Glutamate + UDP-N-acetylmuramoyl-L-alanine -> H+ + ADP + phosphate + UDP-N-acetylmuramoyl-L-alanyl-D-glutamate | cytosol | 6.3.2.9 | MBLCLPDI_00671 | -
glutamine fructose 6 phosphate transaminase | L-Glutamine + D-Fructose 6-phosphate -> L-Glutamate + D-Glucosamine 6-phosphate | cytosol | 2.6.1.16 | MBLCLPDI_00451 | -
phosphoglucosamine mutase | D-Glucosamine 1-phosphate <-> D-Glucosamine 6-phosphate | cytosol | 5.4.2.10 | MBLCLPDI_00450 | -
myo inositol 1 phosphatase | H2O + 1D-myo-Inositol 1-phosphate -> phosphate + myo-Inositol | cytosol | 3.1.3.25 | MBLCLPDI_00718 | -
dTDP 4 dehydrorhamnose reductase | NADP+ + dTDP 6 deoxy L mannose <-> H+ + NADPH + dTDP 4 dehydro 6 deoxy L mannose | cytosol | 1.1.1.133 | MBLCLPDI_01180 | -
dTDP 4 dehydrorhamnose 3 5 epimerase | dTDP 4 dehydro 6 deoxy D glucose <-> dTDP 4 dehydro 6 deoxy L mannose | cytosol | 5.1.3.13 | MBLCLPDI_01180 | -
dTDPglucose 4 6 dehydratase | dTDPglucose -> H2O + dTDP 4 dehydro 6 deoxy D glucose | cytosol | 4.2.1.46 | MBLCLPDI_01181 | -
UDPgalactopyranose mutase | UDPgalactose -> UDP-D-galacto-1,4-furanose | cytosol | 5.4.99.9 | MBLCLPDI_01524 or MBLCLPDI_01524 | -
UTP-glucose-1-phosphate uridylyltransferase (irreversible) | D-Glucose 1-phosphate + H+ + UTP <-> Diphosphate + UDPglucose | cytosol | 2.7.7.64, 2.7.7.9 | MBLCLPDI_00403 | -
DTDPglucose 4 6 dehydratase | DTDPglucose -> DTDP-4-dehydro-6-deoxy-D-glucose + H2O | cytosol | - | MBLCLPDI_01181 | -
UDP-N-acetylmuramoyl-L-alanyl-D-glutamyl-meso-2,6-diaminopimelate synthetase | Meso-2,6-Diaminoheptanedioate + ATP + UDP-N-acetylmuramoyl-L-alanyl-D-glutamate -> ADP + H+ + Phosphate + UDP-N-acetylmuramoyl-L-alanyl-D-gamma-glutamyl-meso-2,6-diaminopimelate | cytosol | 6.3.2.13 | MBLCLPDI_02102 | -
Glutamate racemase | D-Glutamate <-> L-Glutamate | cytosol | 5.1.1.3 | MBLCLPDI_00591 | -
Phospho-N-acetylmuramoyl-pentapeptide-transferase (meso-2,6-diaminopimelate) | Undecaprenyl phosphate + UDP-N-acetylmuramoyl-L-alanyl-D-glutamyl-meso-2,6-diaminopimeloyl-D-alanyl-D-alanine -> UMP + Undecaprenyl-diphospho-N-acetylmuramoyl-L-alanyl-D-glutamyl-meso-2,6-diaminopimeloyl-D-alanyl-D-alanine | cytosol | 2.7.8.13 | MBLCLPDI_00670 | -
UDP-N-acetylglucosamine-N-acetylmuramyl-(pentapeptide)pyrophosphoryl-undecaprenol N-acetylglucosamine transferase | UDP-N-acetyl-D-glucosamine + Undecaprenyl-diphospho-N-acetylmuramoyl-L-alanyl-D-glutamyl-meso-2,6-diaminopimeloyl-D-alanyl-D-alanine -> H+ + UDP + Undecaprenyl-diphospho-N-acetylmuramoyl-(N-acetylglucosamine)-L-ala-D-glu-meso-2,6-diaminopimeloyl-D-ala-D-ala | cytosol | 2.4.1.227 | MBLCLPDI_00672 | -
D-alanine-D-alanine ligase (reversible) | 2 D-Alanine + ATP <-> ADP + D-Alanyl-D-alanine + H+ + Phosphate | cytosol | 6.3.2.4 | MBLCLPDI_00526 | -
Enoyl-[acyl-carrier-protein] reductase (NADPH) (n-C14:1) | H+ + NADPH + Trans-3-cis-7-myristoleoyl-[acyl-carrier protein] -> NADP+ + Cis-tetradec-7-enoyl-[acyl-carrier protein] (n-C14:1) | cytosol | 1.3.1.10 | MBLCLPDI_01077 | -
Enoyl-[acyl-carrier-protein] reductase (NADH) (n-C16:1) | H+ + NADH + Trans-3-cis-9-palmitoleoyl-[acyl-carrier protein] -> NAD+ + Cis-hexadec-9-enoyl-[acyl-carrier protein] (n-C16:1) | cytosol | 1.3.1.9 | MBLCLPDI_01077 | -
3-oxoacyl-[acyl-carrier-protein] synthase (n-C18:1) | H+ + Cis-hexadec-9-enoyl-[acyl-carrier protein] (n-C16:1) + Malonyl-[acyl-carrier protein] -> Acyl carrier protein + CO2 + 3-oxo-cis-vacc-11-enoyl-[acyl-carrier protein] | cytosol | 2.3.1.179 | MBLCLPDI_01083 | -
3-oxoacyl-[acyl-carrier-protein] reductase (n-C18:1) | H+ + NADPH + 3-oxo-cis-vacc-11-enoyl-[acyl-carrier protein] -> NADP+ + (R)-3-hydroxy-cis-vacc-11-enoyl-[acyl-carrier protein] | cytosol | 1.1.1.100 | MBLCLPDI_01084 | -
3-oxoacyl-[acyl-carrier-protein] reductase (n-C12:1) | H+ + NADPH + 3-oxo-cis-dodec-5-enoyl-[acyl-carrier protein] -> NADP+ + (R)-3-hydroxy-cis-dodec-5-enoyl-[acyl-carrier protein] | cytosol | 1.1.1.100 | MBLCLPDI_01084 | -
Enoyl-[acyl-carrier-protein] reductase (NADH) (n-C14:1) | H+ + NADH + Trans-3-cis-7-myristoleoyl-[acyl-carrier protein] -> NAD+ + Cis-tetradec-7-enoyl-[acyl-carrier protein] (n-C14:1) | cytosol | 1.3.1.9 | MBLCLPDI_01077 | -
Enoyl-[acyl-carrier-protein] reductase (NADH) (n-C18:1) | H+ + NADH + Trans-3-cis-11-vacceoyl-[acyl-carrier protein] -> NAD+ + Cis-octadec-11-enoyl-[acyl-carrier protein] (n-C18:1) | cytosol | 1.3.1.9 | MBLCLPDI_01077 | -
Enoyl-[acyl-carrier-protein] reductase (NADPH) (n-C18:1) | H+ + NADPH + Trans-3-cis-11-vacceoyl-[acyl-carrier protein] -> NADP+ + Cis-octadec-11-enoyl-[acyl-carrier protein] (n-C18:1) | cytosol | 1.3.1.10 | MBLCLPDI_01077 | -
Enoyl-[acyl-carrier-protein] reductase (NADH) (n-C18:0) | H+ + NADH + Trans-octadec-2-enoyl-[acyl-carrier protein] -> NAD+ + Octadecanoyl-ACP (n-C18:0ACP) | cytosol | 1.3.1.9 | MBLCLPDI_01077 | -
Enoyl-[acyl-carrier-protein] reductase (NADPH) (n-C18:0) | H+ + NADPH + Trans-octadec-2-enoyl-[acyl-carrier protein] -> NADP+ + Octadecanoyl-ACP (n-C18:0ACP) | cytosol | 1.3.1.10 | MBLCLPDI_01077 | -
Enoyl-[acyl-carrier-protein] reductase (NADPH) (n-C8:0) | H+ + NADPH + Trans-Oct-2-enoyl-[acyl-carrier protein] -> NADP+ + Octanoyl-ACP (n-C8:0ACP) | cytosol | 2.3.1.86 | MBLCLPDI_01077 | -
3-oxoacyl-[acyl-carrier-protein] synthase (n-C10:0) | H+ + Octanoyl-ACP (n-C8:0ACP) + Malonyl-[acyl-carrier protein] -> Acyl carrier protein + CO2 + 3-Oxodecanoyl-[acyl-carrier protein] | cytosol | 2.3.1.86 | MBLCLPDI_01083 | -
3-oxoacyl-[acyl-carrier-protein] reductase (n-C10:0) | H+ + NADPH + 3-Oxodecanoyl-[acyl-carrier protein] <-> NADP+ + (R)-3-Hydroxydecanoyl-[acyl-carrier protein] | cytosol | 1.1.1.100, 2.3.1.-, 2.3.1.85 | MBLCLPDI_01084 | -
Enoyl-[acyl-carrier-protein] reductase (NADPH) (n-C12:0) | H+ + NADPH + Trans-Dodec-2-enoyl-[acyl-carrier protein] -> NADP+ + Dodecanoyl-ACP (n-C12:0ACP) | cytosol | 2.3.1.86 | MBLCLPDI_01077 | -
3-oxoacyl-[acyl-carrier-protein] synthase (n-C14:0) | H+ + Dodecanoyl-ACP (n-C12:0ACP) + Malonyl-[acyl-carrier protein] -> Acyl carrier protein + CO2 + 3-Oxotetradecanoyl-[acyl-carrier protein] | cytosol | 2.3.1.86 | MBLCLPDI_01083 | -
3-oxoacyl-[acyl-carrier-protein] reductase (n-C14:0) | H+ + NADPH + 3-Oxotetradecanoyl-[acyl-carrier protein] <-> NADP+ + (R)-3-Hydroxytetradecanoyl-[acyl-carrier protein] | cytosol | 1.1.1.100, 2.3.1.-, 2.3.1.85 | MBLCLPDI_01084 | -
Enoyl-[acyl-carrier-protein] reductase (NADPH) (n-C12:1) | H+ + NADPH + Trans-3-cis-5-dodecenoyl-[acyl-carrier protein] -> NADP+ + Cis-dodec-5-enoyl-[acyl-carrier protein] (n-C12:1) | cytosol | 1.3.1.10 | MBLCLPDI_01077 | -
Enoyl-[acyl-carrier-protein] reductase (NADH) (n-C14:0) | H+ + NADH + Trans-Tetradec-2-enoyl-[acyl-carrier protein] -> NAD+ + Myristoyl-ACP (n-C14:0ACP) | cytosol | 2.3.1.- | MBLCLPDI_01077 | -
3-oxoacyl-[acyl-carrier-protein] synthase (n-C16:0) | H+ + Malonyl-[acyl-carrier protein] + Myristoyl-ACP (n-C14:0ACP) -> Acyl carrier protein + CO2 + 3-Oxohexadecanoyl-[acyl-carrier protein] | cytosol | 2.3.1.86 | MBLCLPDI_01083 | -
3-oxoacyl-[acyl-carrier-protein] reductase (n-C16:0) | H+ + NADPH + 3-Oxohexadecanoyl-[acyl-carrier protein] <-> NADP+ + R-3-hydroxypalmitoyl-[acyl-carrier protein] | cytosol | 1.1.1.100, 2.3.1.-, 2.3.1.85 | MBLCLPDI_01084 | -
Enoyl-[acyl-carrier-protein] reductase (NADPH) (n-C4:0) | H+ + NADPH + But-2-enoyl-[acyl-carrier protein] -> NADP+ + Butyryl-ACP (n-C4:0ACP) | cytosol | 2.3.1.86 | MBLCLPDI_01077 | -
3-oxoacyl-[acyl-carrier-protein] synthase (n-C6:0) | H+ + Butyryl-ACP (n-C4:0ACP) + Malonyl-[acyl-carrier protein] -> Acyl carrier protein + CO2 + 3-Oxohexanoyl-[acyl-carrier protein] | cytosol | 2.3.1.86 | MBLCLPDI_01083 | -
3-oxoacyl-[acyl-carrier-protein] reductase (n-C6:0) | H+ + NADPH + 3-Oxohexanoyl-[acyl-carrier protein] <-> NADP+ + (R)-3-Hydroxyhexanoyl-[acyl-carrier protein] | cytosol | 1.1.1.100, 2.3.1.-, 2.3.1.85 | MBLCLPDI_01084 | -
Enoyl-[acyl-carrier-protein] reductase (NADPH) (n-C16:1) | H+ + NADPH + Trans-3-cis-9-palmitoleoyl-[acyl-carrier protein] -> NADP+ + Cis-hexadec-9-enoyl-[acyl-carrier protein] (n-C16:1) | cytosol | 1.3.1.10 | MBLCLPDI_01077 | -
Enoyl-[acyl-carrier-protein] reductase (NADPH) (n-C16:0) | H+ + NADPH + Trans-Hexadec-2-enoyl-[acyl-carrier protein] -> NADP+ + Palmitoyl-ACP (n-C16:0ACP) | cytosol | 1.3.1.10 | MBLCLPDI_01077 | -
3-oxoacyl-[acyl-carrier-protein] synthase (n-C18:0) | H+ + Malonyl-[acyl-carrier protein] + Palmitoyl-ACP (n-C16:0ACP) -> Acyl carrier protein + CO2 + 3-Oxooctadecanoyl-[acyl-carrier protein] | cytosol | 2.3.1.41 | MBLCLPDI_01083 | -
3-oxoacyl-[acyl-carrier-protein] reductase (n-C18:0) | H+ + NADPH + 3-Oxooctadecanoyl-[acyl-carrier protein] <-> NADP+ + (R)-3-Hydroxyoctadecanoyl-[acyl-carrier protein] | cytosol | 1.1.1.100 | MBLCLPDI_01084 | -
Enoyl-[acyl-carrier-protein] reductase (NADPH) (n-C10:0) | H+ + NADPH + Trans-Dec-2-enoyl-[acyl-carrier protein] -> NADP+ + Decanoyl-ACP (n-C10:0ACP) | cytosol | 2.3.1.86 | MBLCLPDI_01077 | -
3-oxoacyl-[acyl-carrier-protein] synthase (n-C12:0) | H+ + Decanoyl-ACP (n-C10:0ACP) + Malonyl-[acyl-carrier protein] -> Acyl carrier protein + CO2 + 3-Oxododecanoyl-[acyl-carrier protein] | cytosol | 2.3.1.86 | MBLCLPDI_01083 | -
3-oxoacyl-[acyl-carrier-protein] reductase (n-C12:0) | H+ + NADPH + 3-Oxododecanoyl-[acyl-carrier protein] <-> NADP+ + (R)-3-Hydroxydodecanoyl-[acyl-carrier protein] | cytosol | 1.1.1.100, 2.3.1.-, 2.3.1.85 | MBLCLPDI_01084 | -
3-oxoacyl-[acyl-carrier-protein] reductase (n-C14:1) | H+ + NADPH + 3-oxo-cis-myristol-7-eoyl-[acyl-carrier protein] -> NADP+ + (R)-3-hydroxy-cis-myristol-7-eoyl-[acyl-carrier protein] | cytosol | 1.1.1.100 | MBLCLPDI_01084 | -
3-oxoacyl-[acyl-carrier-protein] reductase (n-C16:1) | H+ + NADPH + 3-oxo-cis-palm-9-eoyl-[acyl-carrier protein] -> NADP+ + (R)-3-hydroxy-cis-palm-9-eoyl-[acyl-carrier protein] | cytosol | 1.1.1.100 | MBLCLPDI_01084 | -
Enoyl-[acyl-carrier-protein] reductase (NADH) (n-C12:1) | H+ + NADH + Trans-3-cis-5-dodecenoyl-[acyl-carrier protein] -> NAD+ + Cis-dodec-5-enoyl-[acyl-carrier protein] (n-C12:1) | cytosol | 1.3.1.9 | MBLCLPDI_01077 | -
Enoyl-[acyl-carrier-protein] reductase (NADH) (n-C10:0) | H+ + NADH + Trans-Dec-2-enoyl-[acyl-carrier protein] -> NAD+ + Decanoyl-ACP (n-C10:0ACP) | cytosol | 2.3.1.- | MBLCLPDI_01077 | -
Enoyl-[acyl-carrier-protein] reductase (NADH) (n-C12:0) | H+ + NADH + Trans-Dodec-2-enoyl-[acyl-carrier protein] -> NAD+ + Dodecanoyl-ACP (n-C12:0ACP) | cytosol | 2.3.1.- | MBLCLPDI_01077 | -
Enoyl-[acyl-carrier-protein] reductase (NADH) (n-C16:0) | H+ + NADH + Trans-Hexadec-2-enoyl-[acyl-carrier protein] -> NAD+ + Palmitoyl-ACP (n-C16:0ACP) | cytosol | 1.3.1.9 | MBLCLPDI_01077 | -
Enoyl-[acyl-carrier-protein] reductase (NADPH) (n-C14:0) | H+ + NADPH + Trans-Tetradec-2-enoyl-[acyl-carrier protein] -> NADP+ + Myristoyl-ACP (n-C14:0ACP) | cytosol | 2.3.1.86 | MBLCLPDI_01077 | -
3-oxoacyl-[acyl-carrier-protein] reductase (n-C4:0) | H+ + NADPH + Acetoacetyl-ACP <-> NADP+ + (3R)-3-Hydroxyacyl-[acyl-carrier protein] | cytosol | 1.1.1.100 | MBLCLPDI_01084 | -
Enoyl-[acyl-carrier-protein] reductase (NADH) (n-C4:0) | H+ + NADH + But-2-enoyl-[acyl-carrier protein] -> NAD+ + Butyryl-ACP (n-C4:0ACP) | cytosol | 2.3.1.- | MBLCLPDI_01077 | -
Enoyl-[acyl-carrier-protein] reductase (NADPH) (n-C6:0) | H+ + NADPH + Trans-Hex-2-enoyl-[acyl-carrier protein] -> NADP+ + Hexanoyl-ACP (n-C6:0ACP) | cytosol | 2.3.1.86 | MBLCLPDI_01077 | -
3-oxoacyl-[acyl-carrier-protein] synthase (n-C8:0) | H+ + Hexanoyl-ACP (n-C6:0ACP) + Malonyl-[acyl-carrier protein] -> Acyl carrier protein + CO2 + 3-Oxooctanoyl-[acyl-carrier protein] | cytosol | 2.3.1.86 | MBLCLPDI_01083 | -
3-oxoacyl-[acyl-carrier-protein] reductase (n-C8:0) | H+ + NADPH + 3-Oxooctanoyl-[acyl-carrier protein] <-> NADP+ + (R)-3-Hydroxyoctanoyl-[acyl-carrier protein] | cytosol | 1.1.1.100, 2.3.1.-, 2.3.1.85 | MBLCLPDI_01084 | -
Enoyl-[acyl-carrier-protein] reductase (NADH) (n-C6:0) | H+ + NADH + Trans-Hex-2-enoyl-[acyl-carrier protein] -> NAD+ + Hexanoyl-ACP (n-C6:0ACP) | cytosol | 2.3.1.- | MBLCLPDI_01077 | -
Enoyl-[acyl-carrier-protein] reductase (NADH) (n-C8:0) | H+ + NADH + Trans-Oct-2-enoyl-[acyl-carrier protein] -> NAD+ + Octanoyl-ACP (n-C8:0ACP) | cytosol | 2.3.1.- | MBLCLPDI_01077 | -

Genes: MBLCLPDI_00238, MBLCLPDI_00451, MBLCLPDI_00718, MBLCLPDI_00450, MBLCLPDI_01180, MBLCLPDI_01181, MBLCLPDI_00341, MBLCLPDI_01539, MBLCLPDI_00250, MBLCLPDI_00519, MBLCLPDI_00671, MBLCLPDI_01385, MBLCLPDI_00444, MBLCLPDI_01524, MBLCLPDI_00403, MBLCLPDI_02102, MBLCLPDI_00591, MBLCLPDI_00670, MBLCLPDI_00672, MBLCLPDI_00526, MBLCLPDI_01077, MBLCLPDI_01084, MBLCLPDI_01083

Subsystem: Cell Envelope Biosynthesis